One subsystem of AGORA2 Salmonella enterica subsp enterica serovar Enteritidis str 2010 1237, a genome-scale metabolic model of Salmonella enterica subsp enterica serovar Enteritidis str 2010 1237, version 2.01: 6 reactions and 11 genes.

reaction | equation | compartment | EC | gene rule | PMID
Oxaloacetate Decarboxylase | H+ + Oxaloacetate → CO2 + Pyruvate | cytosol | 1.1.1.38, 1.1.1.40, 4.1.1.-, 4.1.1.3 | (YOU_RS0114515 or YOU_RS0123130 or YOU_RS0116150) or (YOU_RS0116145 or YOU_RS0123225) or YOU_RS0116140 | -
Propanoate:CoA ligase (AMP-forming) irreversible | ATP + H+ + Propionate → Propinol adenylate + Diphosphate | cytosol | - | YOU_RS0106440 | -
Propinol Adenylate:Coa Ligase (AMP-Forming) Ec:6.2.1.17 Ec:6.2.1.1 | Propinol adenylate + CoA ⇌ AMP + H+ + Propanoyl-CoA | cytosol | 6.2.1.17 | YOU_RS0106440 | -
ATP:(R)-Glycerate 3-Phosphotransferase Ec:2.7.1.31 | ATP + D-glycerate → 3-Phospho-D-glycerate + ADP + H+ | cytosol | 2.7.1.31 | YOU_RS0107565 or YOU_RS0101055 or YOU_RS0118995 | -
Isocitrate:NADP+ Oxidoreductase (Decarboxylating) Ec:1.1.1.42 | Isocitrate + NADP+ ⇌ oxalatosuccinate(3-) + H+ + NADPH | cytosol | 1.1.1.42 | YOU_RS0118285 | -
Oxalosuccinate:NADP+ Oxidoreductase (Decarboxylating) Ec:1.1.1.42 | oxalatosuccinate(3-) + H+ → 2-Oxoglutarate + CO2 | cytosol | 1.1.1.42 | YOU_RS0118285 | -

Genes: YOU_RS0114515, YOU_RS0123130, YOU_RS0116150, YOU_RS0116145, YOU_RS0123225, YOU_RS0116140, YOU_RS0118285, YOU_RS0106440, YOU_RS0107565, YOU_RS0101055, YOU_RS0118995

Subsystem: Unassigned